# De Novo Triacylglycerol Biosynthesis TG(14:0/22:0/22:5(7Z,10Z,13Z,16Z,19Z)) (SMP0064297, PW065307)

Organism: Mus musculus
Category: Metabolic
Propagated by homology from PW017229

## Description
A triglyceride (TG, triacylglycerol, TAG, or triacylglyceride) is an ester derived from glycerol and three fatty acids. Triglycerides are the main constituents of body fat in humans and other animals, as well as vegetable fat. They are also present in the blood to enable the bidirectional transference of adipose fat and blood glucose from the liver, and are a major component of human skin oils (Wikipedia). De novo biosynthesis of triglycerides is also known as the phosphatidic acid pathway, and it is mainly associated with the liver and adipose tissue. All membrane-localized enzymes are coloured dark green in the image. First, dihydroxyacetone phosphate (or glycerone phosphate) from glycolysis is used by the cytosolic enzyme glycerol-3-phosphate dehydrogenase [NAD(+)] to synthesize sn-glycerol 3-phosphate. Second, the mitochondrial outer membrane enzyme glycerol-3-phosphate acyltransferase esterifies an acyl-group to the sn-1 position of sn-glycerol 3-phosphate to form 1-acyl-sn-glycerol 3-phosphate (lysophosphatidic acid or LPA). The next three steps are localized to the endoplasmic reticulum membrane. The enzyme 1-acyl-sn-glycerol-3-phosphate acyltransferase converts LPA into phosphatidic acid (1,2-diacyl-sn-glycerol 3-phosphate) by esterifying an acyl-group to the sn-2 position of the glycerol backbone. Next, magnesium-dependent phosphatidate phosphatase catalyzes the conversion of phosphatidic acid into diacylglycerol. Last, the enzyme diacylglycerol O-acyltransferase synthesizes triacylglycerol from diacylglycerol and a fatty acyl-CoA.

## Reactions and transport
1. NADH + Dihydroxyacetone phosphate + Hydrogen Ion => NAD + Glycerol 3-phosphate; enzyme: Glycerol-3-phosphate dehydrogenase [NAD(+)], cytoplasmic (Gpd1)
2. Tetradecanoyl-CoA + Glycerol 3-phosphate => Coenzyme A + LPA(14:0/0:0); enzyme: Glycerol-3-phosphate acyltransferase 1, mitochondrial (Gpam)
3. Transport: LPA(14:0/0:0) [Mitochondrial Outer Membrane] => LPA(14:0/0:0) [Endoplasmic Reticulum Membrane]
4. LPA(14:0/0:0) + Docosanoyl-CoA => Coenzyme A + PA(14:0/22:0); enzyme: 1-acyl-sn-glycerol-3-phosphate acyltransferase beta (Agpat2)
5. Water + PA(14:0/22:0) => DG(14:0/22:0/0:0) + Phosphate; enzyme: Phosphatidate phosphatase LPIN1 (Lpin1)
6. DG(14:0/22:0/0:0) + Clupanodonoyl-CoA => Coenzyme A + TG(14:0/22:0/22:5(7Z,10Z,13Z,16Z,19Z)); enzyme: Diacylglycerol O-acyltransferase 1 (Dgat1)

## Linked pathways
Glycolysis via Dihydroxyacetone phosphate

## Proteins
Diacylglycerol O-acyltransferase 1 (Dgat1, Q9Z2A7); Glycerol-3-phosphate acyltransferase 1, mitochondrial (Gpam, Q61586); Phosphatidate phosphatase LPIN1 (Lpin1, Q91ZP3); 1-acyl-sn-glycerol-3-phosphate acyltransferase beta (Agpat2, Q8K3K7); Glycerol-3-phosphate dehydrogenase [NAD(+)], cytoplasmic (Gpd1, P13707)

## Metabolites
Clupanodonoyl-CoA; Coenzyme A; DG(14:0/22:0/0:0); Dihydroxyacetone phosphate; Docosanoyl-CoA; Glycerol 3-phosphate; Hydrogen Ion; LPA(14:0/0:0); NAD; NADH; PA(14:0/22:0); Phosphate; TG(14:0/22:0/22:5(7Z,10Z,13Z,16Z,19Z)); Tetradecanoyl-CoA; Water

## References
PMID 8944226